Fatty acid synthesis in Dialister microaerophilus UPII 345 E
Subsystem of AGORA2 Dialister microaerophilus UPII 345 E, a genome-scale metabolic model of Dialister microaerophilus UPII 345 E, version 2.01. It holds 89 reactions and 7 genes.

reaction | equation | compartment | EC | gene rule | PMID
Fatty-Acid- Coenzyme A Ligase (Tetradecanoate) | ATP + CoA + tetradecanoate (n-C14:0) → AMP + Diphosphate + Tetradecanoyl-CoA (n-C14:0CoA) | cytosol | 6.2.1.3 | HMPREF9220_RS04810 | -
C160 Fatty Acid Activation | ATP + CoA + Hexadecanoate (n-C16:0) → AMP + Palmitoyl-CoA (n-C16:0CoA) + Diphosphate | cytosol | 6.2.1.3 | HMPREF9220_RS04810 | -
Fatty-Acid- Coenzyme A Ligase (Hexadecenoate) | ATP + CoA + Hexadecenoate (n-C16:1) ⇌ AMP + Hexadecenoyl-CoA (n-C16:1CoA) + Diphosphate | cytosol | - | HMPREF9220_RS04810 | -
C180 Fatty Acid Activation | ATP + CoA + octadecanoate (n-C18:0) → AMP + Diphosphate + Stearoyl-CoA (n-C18:0CoA) | cytosol | 6.2.1.3 | HMPREF9220_RS04810 | -
stearoyl-CoA desaturase (n-C18:0CoA -> n-C18:1CoA) | H+ + NADPH + O2 + Stearoyl-CoA (n-C18:0CoA) → 2 H2O + NADP+ + Octadecenoyl-CoA (n-C18:1CoA) | cytosol | 1.14.19.1 | - | -
C181 Fatty Acid Activation | ATP + CoA + octadecenoate (n-C18:1) → AMP + Octadecenoyl-CoA (n-C18:1CoA) + Diphosphate | cytosol | 6.2.1.3 | HMPREF9220_RS04810 | -
fatty-acid--CoA ligase (ANTEISO15) | ATP + CoA + Fatty acid (Anteiso-C15:0) ⇌ fa4coa,Anteiso-C15:0 CoA Anteisopentadecanoyl-CoA + AMP + Diphosphate | cytosol | 6.2.1.3 | HMPREF9220_RS04810 | -
fatty-acid--CoA ligase (ANTEISO17) | ATP + CoA + Fatty acid (Anteiso-C17:0) ⇌ fa12coa,Anteiso-C17:0 CoA Anteisoheptadecanoyl-CoA + AMP + Diphosphate | cytosol | 6.2.1.3 | HMPREF9220_RS04810 | -
fatty-acid--CoA ligase (ISO14) | ATP + CoA + Fatty acid (Iso-C14:0) ⇌ AMP + fa1coa,Iso-C14:0 CoA Isotetradecanoyl-CoA + Diphosphate | cytosol | 6.2.1.3 | HMPREF9220_RS04810 | -
fatty-acid--CoA ligase (ISO15) | ATP + CoA + Fatty acid (Iso-C15:0) ⇌ AMP + fa3coa,Iso-C15:0 CoA Isopentadecanoyl-CoA + Diphosphate | cytosol | 6.2.1.3 | HMPREF9220_RS04810 | -
fatty-acid--CoA ligase (ISO16) | ATP + CoA + Fatty acid (iso-C16:0) ⇌ AMP + fa6coa,Iso-C16:0 CoA Isohexadecanoyl-CoA + Diphosphate | cytosol | 6.2.1.3 | HMPREF9220_RS04810 | -
fatty-acid--CoA ligase (ISO17) | ATP + CoA + Fatty acid (Iso-C17:0) ⇌ AMP + fa11coa, Iso-C17:0 CoA Isoheptadecanoyl-CoA + Diphosphate | cytosol | 6.2.1.3 | HMPREF9220_RS04810 | -
10-methyl-3-hydroxy-dodecanoyl-ACP hydro-lyase | 10-methyl-3-hydroxy-dodecanoyl-ACP → 10-methyl-trans-dodec-2-enoyl-ACP + H2O | cytosol | 4.2.1.59 | - | -
10mtddec2eACP[c][e]:nad[c]P+ oxidoreductase (A-specific) | 10-methyl-trans-dodec-2-enoyl-ACP + H+ + NADPH → 10-methyl-dodecanoyl-ACP + NADP+ | cytosol | 1.3.1.10 | - | -
10-methyl-dodecanoyl-ACPmalonyl-[acyl-carrier-protein] C-acyltransferase (decarboxylating) | 10-methyl-dodecanoyl-ACP + H+ + Malonyl-[acyl-carrier protein] → 12-methyl-3-oxo-tetra-decanoyl-ACP + acyl carrier protein + CO2 | cytosol | 2.3.1.41 | HMPREF9220_RS06455 and HMPREF9220_RS07015 | -
12-methyl-3-oxo-tetra-decanoyl-ACPNADP+ oxidoreductase | 12-methyl-3-oxo-tetra-decanoyl-ACP + H+ + NADPH ⇌ 12-methyl-3-hydroxy-tetra-decanoyl-ACP + NADP+ | cytosol | 1.1.1.100 | HMPREF9220_RS06355 or HMPREF9220_RS00475 or HMPREF9220_RS04685 or HMPREF9220_RS06445 | -
12-methyl-3-hydroxy-tetra-decanoyl-ACP hydro-lyase | 12-methyl-3-hydroxy-tetra-decanoyl-ACP → 12-methyl-trans-tetra-dec-2-enoyl-ACP + H2O | cytosol | 4.2.1.59 | - | -
12mtmrs2eACP[c][e]:nad[c]P+ oxidoreductase (A-specific) | 12-methyl-trans-tetra-dec-2-enoyl-ACP + H+ + NADPH → 12-methyl-tetra-decanoyl-ACP + NADP+ | cytosol | 1.3.1.10 | - | -
12-methyl-tetra-decanoyl-ACPmalonyl-[acyl-carrier-protein] C-acyltransferase (decarboxylating) | 12-methyl-tetra-decanoyl-ACP + H+ + Malonyl-[acyl-carrier protein] → 14-methyl-3-oxo-hexa-decanoyl-ACP + acyl carrier protein + CO2 | cytosol | 2.3.1.41 | HMPREF9220_RS06455 and HMPREF9220_RS07015 | -
14-methyl-3-oxo-hexa-decanoyl-ACPNADP+ oxidoreductase | 14-methyl-3-oxo-hexa-decanoyl-ACP + H+ + NADPH ⇌ 14-methyl-3-hydroxy-hexa-decanoyl-ACP + NADP+ | cytosol | 1.1.1.100 | HMPREF9220_RS06355 or HMPREF9220_RS00475 or HMPREF9220_RS04685 or HMPREF9220_RS06445 | -
14-methyl-3-hydroxy-hexa-decanoyl-ACP hydro-lyase | 14-methyl-3-hydroxy-hexa-decanoyl-ACP → 14-methyl-trans-hexa-dec-2-enoyl-ACP + H2O | cytosol | 4.2.1.59 | - | -
14mtpalm2eACP[c][e]:nad[c]P+ oxidoreductase (A-specific) | 14-methyl-trans-hexa-dec-2-enoyl-ACP + H+ + NADPH → 14-methyl-hexa-decanoyl-ACP + NADP+ | cytosol | 1.3.1.10 | - | -
Fatty-acyl-ACP synthase (n-C14:0ACP), reversed | acyl carrier protein + CO2 + H2O + Myristoyl-ACP (n-C14:0ACP) + 2 NADP+ → Dodecanoyl-ACP (n-C12:0ACP) + 3 H+ + Malonyl-[acyl-carrier protein] + 2 NADPH | cytosol | - | - | -
3-oxoacyl-[acyl-carrier-protein] synthase (n-C14:0) | Dodecanoyl-ACP (n-C12:0ACP) + H+ + Malonyl-[acyl-carrier protein] → 3-Oxotetradecanoyl-[acyl-carrier protein] + acyl carrier protein + CO2 | cytosol | 2.3.1.41 | HMPREF9220_RS07015 and HMPREF9220_RS06455 | -
3-oxoacyl-[acyl-carrier-protein] reductase (n-C14:0) | 3-Oxotetradecanoyl-[acyl-carrier protein] + H+ + NADPH ⇌ (R)-3-Hydroxytetradecanoyl-[acyl-carrier protein] + NADP+ | cytosol | 1.1.1.100 | HMPREF9220_RS06355 or HMPREF9220_RS00475 or HMPREF9220_RS04685 or HMPREF9220_RS06445 | -
3-oxoacyl-[acyl-carrier-protein] synthase (n-C10:0) | H+ + Malonyl-[acyl-carrier protein] + Octanoyl-ACP (n-C8:0ACP) → 3-Oxodecanoyl-[acyl-carrier protein] + acyl carrier protein + CO2 | cytosol | 2.3.1.41 | HMPREF9220_RS06455 and HMPREF9220_RS07015 | -
3-oxoacyl-[acyl-carrier-protein] reductase (n-C10:0) | 3-Oxodecanoyl-[acyl-carrier protein] + H+ + NADPH ⇌ (R)-3-Hydroxydecanoyl-[acyl-carrier protein] + NADP+ | cytosol | 1.1.1.100 | HMPREF9220_RS06355 or HMPREF9220_RS06445 or HMPREF9220_RS04685 or HMPREF9220_RS00475 | -
10-methyl-undecanoyl-ACPmalonyl-[acyl-carrier-protein] C-acyltransferase (decarboxylating) | 10-methyl-undecanoyl-ACP + H+ + Malonyl-[acyl-carrier protein] → 12-methyl-3-oxo-tridecanoyl-ACP + acyl carrier protein + CO2 | cytosol | 2.3.1.41 | HMPREF9220_RS06455 and HMPREF9220_RS07015 | -
12-methyl-3-oxo-tridecanoyl-ACPNADP+ oxidoreductase | 12-methyl-3-oxo-tridecanoyl-ACP + H+ + NADPH ⇌ 12-methyl-3-hydroxy-tridecanoyl-ACP + NADP+ | cytosol | 1.1.1.100 | HMPREF9220_RS06355 or HMPREF9220_RS06445 or HMPREF9220_RS00475 or HMPREF9220_RS04685 | -
11-methyl-dodecanoyl-ACPmalonyl-[acyl-carrier-protein] C-acyltransferase (decarboxylating) | 11-methyl-dodecanoyl-ACP + H+ + Malonyl-[acyl-carrier protein] → 13-methyl-3-oxo-tetra-decanoyl-ACP + acyl carrier protein + CO2 | cytosol | 2.3.1.41 | HMPREF9220_RS06455 and HMPREF9220_RS07015 | -
13-methyl-3-oxo-tetra-decanoyl-ACPNADP+ oxidoreductase | 13-methyl-3-oxo-tetra-decanoyl-ACP + H+ + NADPH ⇌ 13-methyl-3-hydroxy-tetra-decanoyl-ACP + NADP+ | cytosol | 1.1.1.100 | HMPREF9220_RS06445 or HMPREF9220_RS04685 or HMPREF9220_RS00475 or HMPREF9220_RS06355 | -
13-methyl-3-hydroxy-tetra-decanoyl-ACP hydro-lyase | 13-methyl-3-hydroxy-tetra-decanoyl-ACP → 13-methyl-trans-tetra-dec-2-enoyl-ACP + H2O | cytosol | 4.2.1.59 | - | -
13mtmrs2eACP[c][e]:nad[c]P+ oxidoreductase (A-specific) | 13-methyl-trans-tetra-dec-2-enoyl-ACP + H+ + NADPH → 13-methyl-tetra-decanoyl-ACP + NADP+ | cytosol | 1.3.1.10 | - | -
13-methyl-tetra-decanoyl-ACPmalonyl-[acyl-carrier-protein] C-acyltransferase (decarboxylating) | 13-methyl-tetra-decanoyl-ACP + H+ + Malonyl-[acyl-carrier protein] → 15-methyl-3-oxo-hexa-decanoyl-ACP + acyl carrier protein + CO2 | cytosol | 2.3.1.41 | HMPREF9220_RS07015 and HMPREF9220_RS06455 | -
15-methyl-3-oxo-hexa-decanoyl-ACPNADP+ oxidoreductase | 15-methyl-3-oxo-hexa-decanoyl-ACP + H+ + NADPH ⇌ 15-methyl-3-hydroxy-hexa-decanoyl-ACP + NADP+ | cytosol | 1.1.1.100 | HMPREF9220_RS00475 or HMPREF9220_RS04685 or HMPREF9220_RS06445 or HMPREF9220_RS06355 | -
15-methyl-3-hydroxy-hexa-decanoyl-ACP hydro-lyase | 15-methyl-3-hydroxy-hexa-decanoyl-ACP → 15-methyl-trans-hexa-dec-2-enoyl-ACP + H2O | cytosol | 4.2.1.59 | - | -
15mtpalm2eACP[c][e]:nad[c]P+ oxidoreductase (A-specific) | 15-methyl-trans-hexa-dec-2-enoyl-ACP + H+ + NADPH → 15-methyl-hexa-decanoyl-ACP + NADP+ | cytosol | 1.3.1.10 | - | -
3-oxoacyl-[acyl-carrier-protein] synthase (n-C12:0) | Decanoyl-ACP (n-C10:0ACP) + H+ + Malonyl-[acyl-carrier protein] → 3-Oxododecanoyl-[acyl-carrier protein] + acyl carrier protein + CO2 | cytosol | 2.3.1.41 | HMPREF9220_RS06455 and HMPREF9220_RS07015 | -
3-oxoacyl-[acyl-carrier-protein] reductase (n-C12:0) | 3-Oxododecanoyl-[acyl-carrier protein] + H+ + NADPH ⇌ (R)-3-Hydroxydodecanoyl-[acyl-carrier protein] + NADP+ | cytosol | 1.1.1.100 | HMPREF9220_RS06355 or HMPREF9220_RS04685 or HMPREF9220_RS00475 or HMPREF9220_RS06445 | -
12-methyl-tridecanoyl-ACPmalonyl-[acyl-carrier-protein] C-acyltransferase (decarboxylating) | 12-methyl-tridecanoyl-ACP + H+ + Malonyl-[acyl-carrier protein] → 14-methyl-3-oxo-pentadecanoyl-ACP + acyl carrier protein + CO2 | cytosol | 2.3.1.41 | HMPREF9220_RS07015 and HMPREF9220_RS06455 | -
14-methyl-3-oxo-pentadecanoyl-ACPNADP+ oxidoreductase | 14-methyl-3-oxo-pentadecanoyl-ACP + H+ + NADPH ⇌ 14-methyl-3-hydroxy-pentadecanoyl-ACP + NADP+ | cytosol | 1.1.1.100 | HMPREF9220_RS04685 or HMPREF9220_RS00475 or HMPREF9220_RS06445 or HMPREF9220_RS06355 | -
3-oxoacyl-[acyl-carrier-protein] synthase (n-C16:0) | H+ + Malonyl-[acyl-carrier protein] + Myristoyl-ACP (n-C14:0ACP) → 3-Oxohexadecanoyl-[acyl-carrier protein] + acyl carrier protein + CO2 | cytosol | 2.3.1.41 | HMPREF9220_RS07015 and HMPREF9220_RS06455 | -
3-oxoacyl-[acyl-carrier-protein] reductase (n-C16:0) | 3-Oxohexadecanoyl-[acyl-carrier protein] + H+ + NADPH ⇌ R-3-hydroxypalmitoyl-[acyl-carrier protein] + NADP+ | cytosol | 1.1.1.100 | HMPREF9220_RS06445 or HMPREF9220_RS00475 or HMPREF9220_RS04685 or HMPREF9220_RS06355 | -
3-oxoacyl-[acyl-carrier-protein] synthase (n-C18:0) | H+ + Malonyl-[acyl-carrier protein] + Palmitoyl-ACP (n-C16:0ACP) → 3-Oxooctadecanoyl-[acyl-carrier protein] + acyl carrier protein + CO2 | cytosol | 2.3.1.41 | HMPREF9220_RS07015 and HMPREF9220_RS06455 | -
3-oxoacyl-[acyl-carrier-protein] reductase (n-C18:0) | 3-Oxooctadecanoyl-[acyl-carrier protein] + H+ + NADPH ⇌ (R)-3-Hydroxyoctadecanoyl-[acyl-carrier protein] + NADP+ | cytosol | 1.1.1.100 | HMPREF9220_RS06355 or HMPREF9220_RS06445 or HMPREF9220_RS00475 or HMPREF9220_RS04685 | -
2-methylpropionyl-ACPmalonyl-[acyl-carrier-protein] C-acyltransferase (decarboxylating) | 2-methylpropionyl-ACP,isobutyryl-ACP + H+ + Malonyl-[acyl-carrier protein] → 4-methyl-3-oxo-pentanoyl-ACP + acyl carrier protein + CO2 | cytosol | 2.3.1.41 | HMPREF9220_RS07015 and HMPREF9220_RS06455 | -
4-methyl-3-oxo-pentanoyl-ACPNADP+ oxidoreductase | 4-methyl-3-oxo-pentanoyl-ACP + H+ + NADPH ⇌ 4-methyl-3-hydroxy-pentanoyl-ACP + NADP+ | cytosol | 1.1.1.100 | HMPREF9220_RS06355 or HMPREF9220_RS04685 or HMPREF9220_RS00475 or HMPREF9220_RS06445 | -
3-methylbutanoyl-ACPmalonyl-[acyl-carrier-protein] C-acyltransferase (decarboxylating) | 3-methylbutanoyl-ACP,isovaleryl-ACP + H+ + Malonyl-[acyl-carrier protein] → 5-methyl-3-oxo-hexanoyl-ACP + acyl carrier protein + CO2 | cytosol | 2.3.1.41 | HMPREF9220_RS07015 and HMPREF9220_RS06455 | -
5-methyl-3-oxo-hexanoyl-ACPNADP+ oxidoreductase | 5-methyl-3-oxo-hexanoyl-ACP + H+ + NADPH ⇌ 5-methyl-3-hydroxy-hexanoyl-ACP + NADP+ | cytosol | 1.1.1.100 | HMPREF9220_RS06355 or HMPREF9220_RS04685 or HMPREF9220_RS00475 or HMPREF9220_RS06445 | -
5-methyl-3-hydroxy-hexanoyl-ACP hydro-lyase | 5-methyl-3-hydroxy-hexanoyl-ACP → 5-methyl-trans-hex-2-enoyl-ACP + H2O | cytosol | 4.2.1.59 | - | -
5mthex2eACP[c][e]:nad[c]P+ oxidoreductase (A-specific) | 5-methyl-trans-hex-2-enoyl-ACP + H+ + NADPH → 5-methyl-hexanoyl-ACP + NADP+ | cytosol | 1.3.1.10 | - | -
5-methyl-hexanoyl-ACPmalonyl-[acyl-carrier-protein] C-acyltransferase (decarboxylating) | 5-methyl-hexanoyl-ACP + H+ + Malonyl-[acyl-carrier protein] → 7-methyl-3-oxo-octanoyl-ACP + acyl carrier protein + CO2 | cytosol | 2.3.1.41 | HMPREF9220_RS07015 and HMPREF9220_RS06455 | -
7-methyl-3-oxo-octanoyl-ACPNADP+ oxidoreductase | 7-methyl-3-oxo-octanoyl-ACP + H+ + NADPH ⇌ 7-methyl-3-hydroxy-octanoyl-ACP + NADP+ | cytosol | 1.1.1.100 | HMPREF9220_RS06355 or HMPREF9220_RS00475 or HMPREF9220_RS04685 or HMPREF9220_RS06445 | -
7-methyl-3-hydroxy-octanoyl-ACP hydro-lyase | 7-methyl-3-hydroxy-octanoyl-ACP → 7-methyl-trans-oct-2-enoyl-ACP + H2O | cytosol | 4.2.1.59 | - | -
7mtoct2eACP[c][e]:nad[c]P+ oxidoreductase (A-specific) | 7-methyl-trans-oct-2-enoyl-ACP + H+ + NADPH → 7-methyl-octanoyl-ACP + NADP+ | cytosol | 1.3.1.10 | - | -
7-methyl-octanoyl-ACPmalonyl-[acyl-carrier-protein] C-acyltransferase (decarboxylating) | 7-methyl-octanoyl-ACP + H+ + Malonyl-[acyl-carrier protein] → 9-methyl-3-oxo-decanoyl-ACP + acyl carrier protein + CO2 | cytosol | 2.3.1.41 | HMPREF9220_RS07015 and HMPREF9220_RS06455 | -
9-methyl-3-oxo-decanoyl-ACPNADP+ oxidoreductase | 9-methyl-3-oxo-decanoyl-ACP + H+ + NADPH ⇌ 9-methyl-3-hydroxy-decanoyl-ACP + NADP+ | cytosol | 1.1.1.100 | HMPREF9220_RS00475 or HMPREF9220_RS04685 or HMPREF9220_RS06445 or HMPREF9220_RS06355 | -
9-methyl-3-hydroxy-decanoyl-ACP hydro-lyase | 9-methyl-3-hydroxy-decanoyl-ACP → 9-methyl-trans-dec-2-enoyl-ACP + H2O | cytosol | 4.2.1.59 | - | -
9mtdec2eACP[c][e]:nad[c]P+ oxidoreductase (A-specific | 9-methyl-trans-dec-2-enoyl-ACP + H+ + NADPH → 9-methyl-decanoyl-ACP + NADP+ | cytosol | 1.3.1.10 | - | -
9-methyl-decanoyl-ACPmalonyl-[acyl-carrier-protein] C-acyltransferase (decarboxylating) | 9-methyl-decanoyl-ACP + H+ + Malonyl-[acyl-carrier protein] → 11-methyl-3-oxo-dodecanoyl-ACP + acyl carrier protein + CO2 | cytosol | 2.3.1.41 | HMPREF9220_RS07015 and HMPREF9220_RS06455 | -
11-methyl-3-oxo-dodecanoyl-ACPNADP+ oxidoreductase | 11-methyl-3-oxo-dodecanoyl-ACP + H+ + NADPH ⇌ 11-methyl-3-hydroxy-dodecanoyl-ACP + NADP+ | cytosol | 1.1.1.100 | HMPREF9220_RS06355 or HMPREF9220_RS06445 or HMPREF9220_RS00475 or HMPREF9220_RS04685 | -
11-methyl-3-hydroxy-dodecanoyl-ACP hydro-lyase | 11-methyl-3-hydroxy-dodecanoyl-ACP → 11-methyl-trans-dodec-2-enoyl-ACP + H2O | cytosol | 4.2.1.59 | - | -
11mtddec2eACP[c][e]:nad[c]P+ oxidoreductase (A-specific) | 11-methyl-trans-dodec-2-enoyl-ACP + H+ + NADPH → 11-methyl-dodecanoyl-ACP + NADP+ | cytosol | 1.3.1.10 | - | -
4-methyl-3-oxo-hexanoyl-ACPmalonyl-[acyl-carrier-protein] C-acyltransferase (decarboxylating) | 2-methylbutanoyl-ACP,2-methylbutyryl-ACP + H+ + Malonyl-[acyl-carrier protein] → 4-methyl-3-oxo-hexanoyl-ACP + acyl carrier protein + CO2 | cytosol | 2.3.1.41 | HMPREF9220_RS07015 and HMPREF9220_RS06455 | -
4-methyl-3-oxo-hexanoyl-ACPNADP+ oxidoreductase | 4-methyl-3-oxo-hexanoyl-ACP + H+ + NADPH ⇌ 4-methyl-3-hydroxy-hexanoyl-ACP + NADP+ | cytosol | 1.1.1.100 | HMPREF9220_RS00475 or HMPREF9220_RS04685 or HMPREF9220_RS06445 or HMPREF9220_RS06355 | -
4-methyl-3-hydroxy-hexanoyl-ACP hydro-lyase | 4-methyl-3-hydroxy-hexanoyl-ACP → 4-methyl-trans-hex-2-enoyl-ACP + H2O | cytosol | 4.2.1.59 | - | -
4mthex2eACP[c][e]:nad[c]P+ oxidoreductase (A-specific) | 4-methyl-trans-hex-2-enoyl-ACP + H+ + NADPH → 4-methyl-hexanoyl-ACP + NADP+ | cytosol | 1.3.1.10 | - | -
4-methyl-hexanoyl-ACPmalonyl-[acyl-carrier-protein] C-acyltransferase (decarboxylating) | 4-methyl-hexanoyl-ACP + H+ + Malonyl-[acyl-carrier protein] → 6-methyl-3-oxo-octanoyl-ACP + acyl carrier protein + CO2 | cytosol | 2.3.1.41 | HMPREF9220_RS06455 and HMPREF9220_RS07015 | -
6-methyl-3-oxo-octanoyl-ACPNADP+ oxidoreductase | 6-methyl-3-oxo-octanoyl-ACP + H+ + NADPH ⇌ 6-methyl-3-hydroxy-octanoyl-ACP + NADP+ | cytosol | 1.1.1.100 | HMPREF9220_RS06355 or HMPREF9220_RS06445 or HMPREF9220_RS04685 or HMPREF9220_RS00475 | -
6-methyl-3-hydroxy-octanoyl-ACP hydro-lyase | 6-methyl-3-hydroxy-octanoyl-ACP → 6-methyl-trans-oct-2-enoyl-ACP + H2O | cytosol | 4.2.1.59 | - | -
6mtoct2eACP[c][e]:nad[c]P+ oxidoreductase (A-specific) | 6-methyl-trans-oct-2-enoyl-ACP + H+ + NADPH → 6-methyl-octanoyl-ACP + NADP+ | cytosol | 1.3.1.10 | - | -
6-methyl-octanoyl-ACPmalonyl-[acyl-carrier-protein] C-acyltransferase (decarboxylating) | 6-methyl-octanoyl-ACP + H+ + Malonyl-[acyl-carrier protein] → 8-methyl-3-oxo-decanoyl-ACP + acyl carrier protein + CO2 | cytosol | 2.3.1.41 | HMPREF9220_RS06455 and HMPREF9220_RS07015 | -
8-methyl-3-oxo-decanoyl-ACPNADP+ oxidoreductase | 8-methyl-3-oxo-decanoyl-ACP + H+ + NADPH ⇌ 8-methyl-3-hydroxy-decanoyl-ACP + NADP+ | cytosol | 1.1.1.100 | HMPREF9220_RS06355 or HMPREF9220_RS06445 or HMPREF9220_RS04685 or HMPREF9220_RS00475 | -
8-methyl-3-hydroxy-decanoyl-ACP hydro-lyase | 8-methyl-3-hydroxy-decanoyl-ACP → 8-methyl-trans-dec-2-enoyl-ACP + H2O | cytosol | 4.2.1.59 | - | -
8mtdec2eACP[c][e]:nad[c]P+ oxidoreductase (A-specific) | 8-methyl-trans-dec-2-enoyl-ACP + H+ + NADPH → 8-methyl-decanoyl-ACP + NADP+ | cytosol | 1.3.1.10 | - | -
8-methyl-decanoyl-ACPmalonyl-[acyl-carrier-protein] C-acyltransferase (decarboxylating) | 8-methyl-decanoyl-ACP + H+ + Malonyl-[acyl-carrier protein] → 10-methyl-3-oxo-dodecanoyl-ACP + acyl carrier protein + CO2 | cytosol | 2.3.1.41 | HMPREF9220_RS07015 and HMPREF9220_RS06455 | -
10-methyl-3-oxo-dodecanoyl-ACPNADP+ oxidoreductase | 10-methyl-3-oxo-dodecanoyl-ACP + H+ + NADPH ⇌ 10-methyl-3-hydroxy-dodecanoyl-ACP + NADP+ | cytosol | 1.1.1.100 | HMPREF9220_RS00475 or HMPREF9220_RS04685 or HMPREF9220_RS06445 or HMPREF9220_RS06355 | -
4-methyl-pentanoyl-ACPmalonyl-[acyl-carrier-protein] C-acyltransferase (decarboxylating) | 4-methyl-pentanoyl-ACP + H+ + Malonyl-[acyl-carrier protein] → 6-methyl-3-oxo-heptanoyl-ACP + acyl carrier protein + CO2 | cytosol | 2.3.1.41 | HMPREF9220_RS06455 and HMPREF9220_RS07015 | -
6-methyl-3-oxo-heptanoyl-ACPNADP+ oxidoreductase | 6-methyl-3-oxo-heptanoyl-ACP + H+ + NADPH ⇌ 6-methyl-3-hydroxy-heptanoyl-ACP + NADP+ | cytosol | 1.1.1.100 | HMPREF9220_RS06355 or HMPREF9220_RS06445 or HMPREF9220_RS04685 or HMPREF9220_RS00475 | -
3-oxoacyl-[acyl-carrier-protein] synthase (n-C6:0) | Butyryl-ACP (n-C4:0ACP) + H+ + Malonyl-[acyl-carrier protein] → 3-Oxohexanoyl-[acyl-carrier protein] + acyl carrier protein + CO2 | cytosol | 2.3.1.41 | HMPREF9220_RS07015 and HMPREF9220_RS06455 | -
3-oxoacyl-[acyl-carrier-protein] reductase (n-C6:0) | 3-Oxohexanoyl-[acyl-carrier protein] + H+ + NADPH ⇌ (R)-3-Hydroxyhexanoyl-[acyl-carrier protein] + NADP+ | cytosol | 1.1.1.100 | HMPREF9220_RS04685 or HMPREF9220_RS00475 or HMPREF9220_RS06445 or HMPREF9220_RS06355 | -
6-methyl-heptanoyl-ACPmalonyl-[acyl-carrier-protein] C-acyltransferase (decarboxylating) | 6-methyl-heptanoyl-ACP + H+ + Malonyl-[acyl-carrier protein] → 8-methyl-3-oxo-nonanoyl-ACP + acyl carrier protein + CO2 | cytosol | 2.3.1.41 | HMPREF9220_RS06455 and HMPREF9220_RS07015 | -
8-methyl-3-oxo-nonanoyl-ACPNADP+ oxidoreductase | 8-methyl-3-oxo-nonanoyl-ACP + H+ + NADPH ⇌ 8-methyl-3-hydroxy-nonanoyl-ACP + NADP+ | cytosol | 1.1.1.100 | HMPREF9220_RS06355 or HMPREF9220_RS06445 or HMPREF9220_RS04685 or HMPREF9220_RS00475 | -
3-oxoacyl-[acyl-carrier-protein] synthase (n-C8:0) | H+ + Hexanoyl-ACP (n-C6:0ACP) + Malonyl-[acyl-carrier protein] → 3-Oxooctanoyl-[acyl-carrier protein] + acyl carrier protein + CO2 | cytosol | 2.3.1.41 | HMPREF9220_RS06455 and HMPREF9220_RS07015 | -
3-oxoacyl-[acyl-carrier-protein] reductase (n-C8:0) | 3-Oxooctanoyl-[acyl-carrier protein] + H+ + NADPH ⇌ (R)-3-Hydroxyoctanoyl-[acyl-carrier protein] + NADP+ | cytosol | 1.1.1.100 | HMPREF9220_RS06355 or HMPREF9220_RS00475 or HMPREF9220_RS04685 or HMPREF9220_RS06445 | -
8-methyl-nonanoyl-ACPmalonyl-[acyl-carrier-protein] C-acyltransferase (decarboxylating) | 8-methyl-nonanoyl-ACP + H+ + Malonyl-[acyl-carrier protein] → 10-methyl-3-oxo-undecanoyl-ACP + acyl carrier protein + CO2 | cytosol | 2.3.1.41 | HMPREF9220_RS06455 and HMPREF9220_RS07015 | -
10-methyl-3-oxo-undecanoyl-ACPNADP+ oxidoreductase | 10-methyl-3-oxo-undecanoyl-ACP + H+ + NADPH ⇌ 10-methyl-3-hydroxy-undecanoyl-ACP + NADP+ | cytosol | 1.1.1.100 | HMPREF9220_RS04685 or HMPREF9220_RS00475 or HMPREF9220_RS06445 or HMPREF9220_RS06355 | -
beta-ketoacyl-ACP synthase | Acetyl-ACP + H+ + Malonyl-[acyl-carrier protein] → acyl carrier protein + Acetoacetyl-ACP + CO2 | cytosol | 2.3.1.41 | HMPREF9220_RS07015 and HMPREF9220_RS06455 | -
3-oxoacyl-[acyl-carrier-protein] reductase (n-C4:0) | Acetoacetyl-ACP + H+ + NADPH ⇌ (3R)-3-Hydroxyacyl-[acyl-carrier protein] + NADP+ | cytosol | 1.1.1.100 | HMPREF9220_RS04685 or HMPREF9220_RS00475 or HMPREF9220_RS06445 or HMPREF9220_RS06355 | -

Genes: HMPREF9220_RS06355, HMPREF9220_RS06445, HMPREF9220_RS04685, HMPREF9220_RS00475, HMPREF9220_RS06455, HMPREF9220_RS07015, HMPREF9220_RS04810